agita_genomic (mishakula-group/Dechloromonas_agitata_GSM): mycobactin biosynthesis
Organism: an organism or community that the file does not name
5 reactions and 5 genes.

1. Malonyl-CoA:[acyl-carrier-protein] S-malonyltransferase, EC 2.3.1.39
   Malonyl-CoA-c0 + ACP-c0 => CoA-c0 + Malonyl-acyl-carrierprotein--c0  (cytosol)
   Genes: NZ_KI912532_1_2278586_2280244 or NZ_KI912532_1_2699523_2700380 or NZ_KI912532_1_3248902_3250452 or NZ_KI912532_1_615450_613840

2. myristate-[acyl-carrier-protein] ligase, EC 6.2.1.20
   ATP-c0 + ACP-c0 + Myristic acid => PPi-c0 + H+-c0 + AMP-c0 + Myristoyl-ACP  (cytosol)
   Genes: NZ_KI912532_1_588056_586215

3. laurate-[acyl-carrier-protein] ligase, EC 6.2.1.20
   ATP-c0 + ACP-c0 + ddca => PPi-c0 + H+-c0 + AMP-c0 + Dodecanoyl-ACP  (cytosol)
   Genes: NZ_KI912532_1_588056_586215

4. acyl-[acyl-carrier-protein] synthetase  (n-C10:0), EC 6.2.1.20
   ATP-c0 + ACP-c0 + Decanoate => PPi-c0 + H+-c0 + AMP-c0 + Decanoyl-ACP  (cytosol)
   Genes: NZ_KI912532_1_588056_586215

5. acyl-[acyl-carrier-protein] synthetase  (n-C8:0), EC 6.2.1.20
   ATP-c0 + ACP-c0 + octanoate-c0 => PPi-c0 + H+-c0 + AMP-c0 + Octanoyl-ACP  (cytosol)
   Genes: NZ_KI912532_1_588056_586215